One subsystem of 879307.3 (emmamglass/bacterialvaginosis_interactions), a genome-scale metabolic model of Gardnerella vaginalis 315-A: 15 reactions and 12 genes.
The model file names no subsystems; reactions are grouped by the subsystem or pathway that their identifiers have in BiGG, VMH, KEGG or MetaCyc, so a group may be only a fragment of its pathway.
Identifiers like nsh:GXM_10276 are KEGG genes, often of other species, which seem to stand in for this genome's matching genes.

1. Ornithine Decarboxylase, EC 4.1.1.17
   Ornithine + H+ -> Putrescine + CO2  (cytosol)
   Genes: nsh:GXM_10276

2. Acetyl-Coa:Putrescine N-Acetyltransferase, EC 2.3.1.57
   Acetyl-CoA + Putrescine -> N-Acetylputrescine + CoA + H+  (cytosol)
   Genes: frf:LO80_03075

3. 4-Guanidinobutanamide amidohydrolase, EC 3.5.1.4
   4-Guanidinobutanamide + H2O -> 4-Guanidinobutanoate + NH3  (cytosol)
   Genes: vei:Veis_0353 or lagg:B0E33_10030

4. L-erythro-4-Hydroxyglutamate:2-oxoglutarate aminotransferase, EC 2.6.1.1, 2.6.1.23
   (2S,4R)-2-amino-4-hydroxypentanedioate + 2-Oxoglutarate <-> (2R)-2-hydroxy-4-oxopentanedioate + L-Glutamate  (cytosol)
   Genes: gvh:HMPREF9231_1230

5. ATP-L-glutamate 5-phosphotransferase, EC 2.7.2.11
   ATP + L-Glutamate <-> ADP + L-Glutamyl 5-phosphate  (cytosol)
   Genes: gvg:HMPREF0421_20324

6. Glutamate-5-Semialdehyde Dehydrogenase, Glyoxysome, EC 1.2.1.41
   L-Glutamyl 5-phosphate + NADPH + H+ -> L-Glutamate5-semialdehyde + NADP + Phosphate  (cytosol)
   Genes: gvh:HMPREF9231_0705

7. Amino-Acid N-Acetyltransferase, EC 2.3.1.1
   Acetyl-CoA + L-Glutamate -> N-Acetyl-L-glutamate + CoA + H+  (cytosol)
   Genes: cig:E7741_00380

8. HPROa, EC 1.5.1.2
   trans-4-Hydroxy-L-proline + NAD <-> 3-Hydroxy-L-1-pyrroline-5-carboxylate + NADH + 2 H+  (cytosol)
   Genes: gvg:HMPREF0421_20704

9. L-hydroxyproline dehydrogenase (NADP), EC 1.5.1.2
   NADP + trans-4-Hydroxy-L-proline <-> NADPH + 2 H+ + 3-Hydroxy-L-1-pyrroline-5-carboxylate  (cytosol)
   Genes: gvg:HMPREF0421_20704

10. rxn05124, EC 1.4.3.-, 1.4.3.M3
   gamma-L-Glutamylputrescine + H2O + O2 -> gamma-glutamyl-gamma-butyraldehyde + H2O2 + NH3  (cytosol)
   Genes: bac:BamMC406_5161

11. L-Ornithine Ammonia-Lyase (Cyclizing; L-Proline-Forming), EC 4.3.1.12
   Ornithine -> L-Proline + NH3  (cytosol)
   Genes: car:cauri_1343

12. 1-pyrroline-5-carboxylate reductase, EC 1.5.1.2
   L-Proline + NADP <-> 1-Pyrroline-5-carboxylate + NADPH + 2 H+  (cytosol)
   Genes: gvg:HMPREF0421_20704

13. 1-pyrroline-5-carboxylate reductase, EC 1.5.1.2
   NAD + L-Proline <-> NADH + 2 H+ + 1-Pyrroline-5-carboxylate  (cytosol)
   Genes: gvg:HMPREF0421_20704

14. Proline Racemase, EC 5.1.1.4
   L-Proline -> D-Proline  (cytosol)
   Genes: hdi:HDIA_0807

15. Carbamoyl-phosphate:L-ornithine carbamoyltransferase, EC 2.1.3.3
   Ornithine + Carbamoylphosphate -> Phosphate + H+ + Citrulline  (cytosol)

Subsystem: Arginine and proline metabolism